# Cyanoamino acid metabolism - Acinetobacter sp. LoGeW2-3
KEGG pathway acig00460
Organism: Acinetobacter sp. LoGeW2-3 (Prokaryotes > Bacteria > other Gammaproteobacteria > Acinetobacter)
The steps and any description are KEGG's general ones. This genome's genes are matched to them by orthology.
Only part of this genome's gene assignments is listed here.
Class: Metabolism > Metabolism of other amino acids

Reactions:
Glycine <=> L-Serine. 5,10-Methylenetetrahydrofolate + Glycine + H2O <=> Tetrahydrofolate + L-Serine (R00945, EC 2.1.2.1). Catalysed by glycine hydroxymethyltransferase: glyA (BS636_10420).
